P3_G8 (Mvgnu/glyclact): Reactions with no subsystem
Organism: an organism or community that the file does not name
23 reactions and 19 genes.

- NADH + Phenylacetaldehyde <=> NAD+ + Phenylethyl alcohol in the cytosol. Aryl alcohol dehydrogenase, encoded by MAJGOJGM_07076.
- 3'-Phosphoadenylylselenate + Reduced thioredoxin => 2 H+ + Adenosine 3',5'-bisphosphate + Selenite + Oxidized thioredoxin in the cytosol. Phosphoadenylyl selenate reductase  thioredoxin, encoded by MAJGOJGM_03695 or MAJGOJGM_04759.
- 2 H+ + NADH + Ammonia + Pyruvate => L-Alanine + H2O + NAD+ in the cytosol. L-alanine dehydrogenase, encoded by MAJGOJGM_05243.
- 0.000223 10-Formyltetrahydrofolate + 0.513689 L-Alanine + 0.000223 S-Adenosyl-L-methionine + 0.295792 L-Arginine + 0.241055 L-Asparagine + 0.241055 L-Aspartate + 54.1248 ATP + 0.005205 Calcium + 0.005205 Chloride + 0.000576 CoA + 0.0001 Co2+ + 0.133508 CTP + 0.000709 Copper + 0.09158 L-Cysteine + 0.026166 DATP + 0.027017 DCTP + 0.027017 DGTP + 0.026166 DTTP + 0.000223 FAD + 0.006715 Fe2+ + 0.007808 Iron (Fe3+) + 0.26316 L-Glutamine + 0.26316 L-Glutamate + 0.612638 Glycine + 0.215096 GTP + 48.6015 H2O + 0.094738 L-Histidine + 0.290529 L-Isoleucine + 0.195193 Potassium + 0.450531 L-Leucine + 0.343161 L-Lysine + 0.153686 L-Methionine + 0.008675 Magnesium + 0.000223 5,10-Methylenetetrahydrofolate + 0.000691 Manganese + 0.0001 Menaquinol 8 + 0.001831 NAD+ + 0.000447 NADP+ + 0.185265 L-Phenylalanine + 0.221055 L-Proline + 0.000223 Pyridoxal 5'-phosphate + 0.000223 Riboflavin C17H20N4O6 + 0.215792 L-Serine + 0.004338 Sulfate + 0.000223 5,6,7,8-Tetrahydrofolate + 0.000223 Thiamine diphosphate + 0.253687 L-Threonine + 0.056843 L-Tryptophan + 0.137896 L-Tyrosine + 0.1 Undecaprenyl-diphospho-N-acetylmuramoyl-(N-acetylglucosamine)-L-ala-D-glu-meso-2,6-diaminopimeloyl-D-ala-D-ala + 0.144104 UTP + 0.423162 L-Valine + 0.000341 Zinc => 53.95 ADP + 53.95 H+ + 53.9457 Phosphate + 0.773903 Diphosphate in the cytosol. Biomass reaction, no gene assigned.
- L-Asparagine + H2O => L-Aspartate + H+ + Ammonia in the cytosol. L-asparaginase, encoded by MAJGOJGM_00340.
- 2 Hydrogen peroxide => 2 H2O + O2 in the periplasm. Catalase  periplasm, encoded by MAJGOJGM_01648.
- DCMP + H2O => DUMP + Ammonia in the cytosol. DCMP deaminase, no gene assigned.
- N2-Formyl-N1-(5-phospho-D-ribosyl)glycinamide + 2 H+ + 5,6,7,8-Tetrahydrofolate => N1-(5-Phospho-D-ribosyl)glycinamide + H2O + 5,10-Methenyltetrahydrofolate in the cytosol. FGFT, encoded by MAJGOJGM_03877.
- Fumarate + H+ + NADH => NAD+ + Succinate in the cytosol. Fumarate reductase NADH, encoded by MAJGOJGM_00212.
- ATP + L-Glutamate + Ammonia => ADP + L-Glutamine + Phosphate in the cytosol. Glutamine synthetase, encoded by MAJGOJGM_04705.
- ATP + L-Glutamate + TRNA (Glu) => AMP + L-Glutamyl-tRNA(Glu) + Diphosphate in the cytosol. Glutamyl tRNA synthetase, encoded by MAJGOJGM_05066.
- Glutaredoxin (oxidized) + 2 Reduced glutathione => Glutaredoxin (reduced) + Oxidized glutathione in the cytosol. Glutaredoxin reductase (EC 1.8.4.2), encoded by MAJGOJGM_06732.
- H+ + Bicarbonate <=> Carbonic acid in the cytosol. Carboxylic acid dissociation, spontaneous (no gene).
- 2-Hydroxyphenylacetate + H+ + NADH + O2 => H2O + Homogentisate + NAD+ in the cytosol. 2--hydroxyphenylacetate hydroxylase, no gene assigned.
- 2-C-methyl-D-erythritol 2,4-cyclodiphosphate + 2 Reduced ferredoxin + H+ => 2 Oxidized ferredoxin + 1-hydroxy-2-methyl-2-(E)-butenyl 4-diphosphate + H2O in the cytosol. 2C-methyl-D-erythritol 2,4 cyclodiphosphate dehydratase (FRDX), no gene assigned.
- Hydrogen peroxide + H+ + NADH => 2 H2O + NAD+ in the cytosol. NADH peroxidase (EC 1.11.1.1), encoded by MAJGOJGM_01302.
- O2 + L-Phenylalanine => CO2 + H2O + 2 Phenylacetamide in the cytosol. L-phenylalanine oxidoreductase (decarboxylating), no gene assigned.
- H2O + 2 Phenylacetamide => H+ + Ammonia + Phenylacetic acid in the cytosol. Amidase, encoded by MAJGOJGM_00164.
- H2O + Phosphonate => Hydrogen + Phosphate in the periplasm. Phosphonate hydrogenase (periplasm), encoded by MAJGOJGM_01883.
- H2O + Urea => CO2 + 2 Ammonia in the cytosol. Urease, encoded by MAJGOJGM_00362 and MAJGOJGM_00364 and MAJGOJGM_01497 and MAJGOJGM_01502.
- (S)-3-Methyl-2-oxopentanoate + L-Tyrosine <=> 3-(4-Hydroxyphenyl)pyruvate + L-Isoleucine in the cytosol. Aromatic amino acid aminotransferase tyrosine, no gene assigned.
- Glyoxylate + 2 H+ + NADH + Ammonia => Glycine + H2O + NAD+ in the cytosol. Glycine oxidoreductase (NADH), encoded by MAJGOJGM_05243.
- Glycine + H2O + O2 => Glyoxylate + Hydrogen peroxide + H+ + Ammonia in the cytosol. Glycine oxidase, encoded by MAJGOJGM_03922.

Genes: MAJGOJGM_07076, MAJGOJGM_03695, MAJGOJGM_04759, MAJGOJGM_05243, MAJGOJGM_00164, MAJGOJGM_00340, MAJGOJGM_01648, MAJGOJGM_03877, MAJGOJGM_00212, MAJGOJGM_04705, MAJGOJGM_05066, MAJGOJGM_03922, MAJGOJGM_06732, MAJGOJGM_01302, MAJGOJGM_01883, MAJGOJGM_00362, MAJGOJGM_00364, MAJGOJGM_01497, MAJGOJGM_01502